One subsystem of iML1515_NMN_ED_anaerobic (SystemsBioinformatics/CatProductsAnalysis), a genome-scale metabolic model of Escherichia coli str. K-12 substr. MG1655: 14 reactions and 22 genes.
The model file names no subsystems; reactions are grouped by the subsystem or pathway that their identifiers have in BiGG, VMH, KEGG or MetaCyc, so a group may be only a fragment of its pathway.

reaction | equation | compartment | EC | gene rule | PMID
Fumarate reductase | 2-Demethylmenaquinol 8 + Fumarate -> 2-Demethylmenaquinone 8 + Succinate | cytosol | 1.3.99.1 | frdC [b4152] and frdD [b4151] and frdB [b4153] and frdA [b4154] | -
Succinyl-CoA synthetase (ADP-forming) | ATP + Coenzyme A + Succinate <-> ADP + Phosphate + Succinyl-CoA | cytosol | 6.2.1.5 | sucD [b0729] and sucC [b0728] | -
Fumarase | Fumarate + H2O <-> L-Malate | cytosol | 4.2.1.2 | fumA [b1612] or fumB [b4122] or fumC [b1611] | -
Malate dehydrogenase | L-Malate + Nicotinamide adenine dinucleotide <-> H+ + Nicotinamide adenine dinucleotide - reduced + Oxaloacetate | cytosol | 1.1.1.37, 1.1.1.299 | mdh [b3236] | -
Citrate synthase | Acetyl-CoA + H2O + Oxaloacetate -> Citrate + Coenzyme A + H+ | cytosol | 2.3.3.16, 2.3.3.1, 2.3.3.3 | gltA [b0720] | -
Citrate lyase | Citrate -> Acetate + Oxaloacetate | cytosol | 4.1.3.6 | citX [b0614] and (citD [b0617] and citE [b0616] and citF [b0615]) | -
Aconitase (half-reaction A, Citrate hydro-lyase) | Citrate <-> Cis-Aconitate + H2O | cytosol | 4.2.1.3 | acnB [b0118] or acnA [b1276] | -
Aconitase (half-reaction B, Isocitrate hydro-lyase) | Cis-Aconitate + H2O <-> Isocitrate | cytosol | 4.2.1.3 | acnB [b0118] or acnA [b1276] | -
Isocitrate dehydrogenase (NADP) | Isocitrate + Nicotinamide adenine dinucleotide phosphate <-> 2-Oxoglutarate + CO2 + Nicotinamide adenine dinucleotide phosphate - reduced | cytosol | 1.1.1.42 | icd [b1136] | -
2-Oxogluterate dehydrogenase | 2-Oxoglutarate + Coenzyme A + Nicotinamide adenine dinucleotide -> CO2 + Nicotinamide adenine dinucleotide - reduced + Succinyl-CoA | cytosol | 1.2.1.52, 2.3.1.61, 1.8.1.4, 1.2.4.2 | sucB [b0727] and lpd [b0116] and sucA [b0726] | -
Malate dehydrogenase (menaquinone 8 as acceptor) | L-Malate + Menaquinone 8 -> Menaquinol 8 + Oxaloacetate | cytosol | - | mqo [b2210] | -
Fumarate reductase | Fumarate + Menaquinol 8 -> Menaquinone 8 + Succinate | cytosol | - | frdC [b4152] and frdD [b4151] and frdB [b4153] and frdA [b4154] | -
Malate dehydrogenase (ubiquinone 8 as acceptor) | L-Malate + Ubiquinone-8 -> Oxaloacetate + Ubiquinol-8 | cytosol | - | mqo [b2210] | -
Malate oxidase | L-Malate + O2 -> Hydrogen peroxide + Oxaloacetate | cytosol | 1.1.5.4 | - | -

Genes: gltA, icd, frdC, frdD, frdB, frdA, mdh, fumA, fumB, fumC, citX, citD, citE, citF, sucB, lpd, sucA, mqo, sucD, sucC, acnB, acnA

Subsystem: Citric Acid Cycle